One subsystem of GCA_002925905.1 (dienerlab/2026_strain_course), a genome-scale metabolic model of an organism or community that the file does not name: 8 reactions and 5 genes.

1. adenosylcobyric acid:(R)-1-aminopropan-2-yl phosphate ligase, EC 6.3.1.10
   ATP + Adenosylcobyric acid + (R)-1-Aminopropan-2-yl phosphate => Phosphate + H+ + ADP + Adenosyl cobinamide phosphate  (cytosol)
   Genes: PRDB01000015_1_166

2. Adenosyl cobinamide phosphate guanyltransferase, EC 2.7.7.62
   GTP + Adenosyl cobinamide phosphate <=> PPi + Adenosylcobinamide-GDP  (cytosol)
   Genes: PRDB01000015_1_182

3. ATP:cobinamide Cobeta-adenosyltransferase, EC 2.5.1.17
   ATP + Cobinamide <=> Triphosphate + Adenosyl cobinamide  (cytosol)
   Genes: PRDB01000008_1_21 or PRDB01000015_1_150 or PRDB01000021_1_50

4. ATP:cob(I)yrinic acid-a,c-diamide Cobeta-adenosyltransferase, EC 2.5.1.17
   ATP + Cob(I)yrinate diamide <=> Triphosphate + Adenosyl cobyrinate diamide  (cytosol)
   Genes: PRDB01000008_1_21 or PRDB01000015_1_150 or PRDB01000021_1_50

5. ATP:cob(I)alamin Co-beta-adenosyltransferase, EC 2.5.1.17
   ATP + Cbl <=> Triphosphate + Calomide  (cytosol)
   Genes: PRDB01000008_1_21 or PRDB01000015_1_150 or PRDB01000021_1_50

6. adenosylcobyric acid:(R)-1-aminopropan-2-ol ligase (ADP-forming), EC 6.3.1.10
   ATP + 1-Aminopropan-2-ol + Adenosylcobyric acid => Phosphate + H+ + ADP + Adenosyl cobinamide  (cytosol)
   Genes: PRDB01000015_1_166

7. cob(I)alamin adenosyltransferase, EC 2.5.1.17
   H2O + ATP + Cbl => PPi + Phosphate + H+ + Calomide  (cytosol)
   Genes: PRDB01000008_1_21 or PRDB01000015_1_150 or PRDB01000021_1_50

8. cob(II)yrinic acid-a,c-diamide:FMN oxidoreductase, EC 2.5.1.17
   FMNH2 + 2 Cob(II)yrinate diamide <=> 3 H+ + FMN + 2 Cob(I)yrinate diamide  (cytosol)
   Genes: PRDB01000008_1_21 or PRDB01000015_1_150 or PRDB01000021_1_50

Genes: PRDB01000008_1_21, PRDB01000015_1_150, PRDB01000021_1_50, PRDB01000015_1_182, PRDB01000015_1_166

Subsystem: adenosylcobinamideGDP salvage from cobinamide II